A KEGG organism pathway
Organism: Bifidobacterium longum NCC2705 (Prokaryotes > Bacteria > Actinomycetota > Bifidobacterium)
The steps and any description are KEGG's general ones. This genome's genes are matched to them by orthology.

## Reaction sequence 1
Step 1: D-Fructose 6-phosphate => D-Glucosamine 6-phosphate. L-Glutamine + D-Fructose 6-phosphate <=> L-Glutamate + D-Glucosamine 6-phosphate (R00768, EC 2.6.1.16). Catalysed by glutamine---fructose-6-phosphate transaminase (isomerizing): glmS (BL1175).
Step 2: D-Glucosamine 6-phosphate <=> alpha-D-Glucosamine 1-phosphate. alpha-D-Glucosamine 1-phosphate <=> D-Glucosamine 6-phosphate (R02060, EC 5.4.2.10). Catalysed by phosphoglucosamine mutase: mrsA (BL1187).
Step 3: alpha-D-Glucosamine 1-phosphate => N-Acetyl-alpha-D-glucosamine 1-phosphate. Acetyl-CoA + alpha-D-Glucosamine 1-phosphate <=> CoA + N-Acetyl-alpha-D-glucosamine 1-phosphate (R05332, EC 2.3.1.157). Catalysed by bifunctional UDP-N-acetylglucosamine pyrophosphorylase / glucosamine-1-phosphate N-acetyltransferase: glmU (BL0964).
Step 4: N-Acetyl-alpha-D-glucosamine 1-phosphate => UDP-N-acetyl-alpha-D-glucosamine. UTP + N-Acetyl-alpha-D-glucosamine 1-phosphate <=> Diphosphate + UDP-N-acetyl-alpha-D-glucosamine (R00416, EC 2.7.7.23). Catalysed by bifunctional UDP-N-acetylglucosamine pyrophosphorylase / glucosamine-1-phosphate N-acetyltransferase: glmU.
Step 5: UDP-N-acetyl-alpha-D-glucosamine => UDP-N-acetyl-3-(1-carboxyvinyl)-D-glucosamine. Phosphoenolpyruvate + UDP-N-acetyl-alpha-D-glucosamine <=> UDP-N-acetyl-3-(1-carboxyvinyl)-D-glucosamine + Orthophosphate (R00660, EC 2.5.1.7). Catalysed by UDP-N-acetylglucosamine 1-carboxyvinyltransferase: murA (BL1267).
Step 6: UDP-N-acetyl-3-(1-carboxyvinyl)-D-glucosamine => UDP-N-acetylmuramate. UDP-N-acetylmuramate + NAD+ <=> UDP-N-acetyl-3-(1-carboxyvinyl)-D-glucosamine + NADH + H+ (R03191, EC 1.3.1.98). Catalysed by UDP-N-acetylmuramate dehydrogenase: murB (BL1561). Alternatively: UDP-N-acetylmuramate + NADP+ <=> UDP-N-acetyl-3-(1-carboxyvinyl)-D-glucosamine + NADPH + H+ (R03192, EC 1.3.1.98). Catalysed by UDP-N-acetylmuramate dehydrogenase: murB.

## Reaction sequence 2
Step 1: alpha-D-Glucose => alpha-D-Glucose 6-phosphate. ATP + alpha-D-Glucose <=> ADP + alpha-D-Glucose 6-phosphate (R01786, EC 2.7.1.2). Catalysed by glucokinase: BL1341, glkA (BL1691). Alternatively: Polyphosphate + alpha-D-Glucose <=> Polyphosphate + alpha-D-Glucose 6-phosphate (R02189, EC 2.7.1.63). Catalysed by polyphosphate glucokinase: ppgK (BL0047).
Step 2: alpha-D-Glucose 6-phosphate <=> D-Glucose 1-phosphate. D-Glucose 1-phosphate <=> alpha-D-Glucose 6-phosphate (R00959, EC 5.4.2.2). Catalysed by phosphoglucomutase: pgm (BL1630).
Step 3: D-Glucose 1-phosphate <=> UDP-glucose. UTP + D-Glucose 1-phosphate <=> Diphosphate + UDP-glucose (R00289, EC 2.7.7.9). Catalysed by UTP--glucose-1-phosphate uridylyltransferase: ugpA (BL0739).

## Reaction sequence 3
Step 1: alpha-D-Galactose => alpha-D-Galactose 1-phosphate. ATP + alpha-D-Galactose <=> ADP + alpha-D-Galactose 1-phosphate (R01092, EC 2.7.1.6). Catalysed by galactokinase: galK (BL1210).
Step 2: alpha-D-Galactose 1-phosphate <=> UDP-alpha-D-galactose. UDP-glucose + alpha-D-Galactose 1-phosphate <=> D-Glucose 1-phosphate + UDP-alpha-D-galactose (R00955, EC 2.7.7.12). Catalysed by UDPglucose--hexose-1-phosphate uridylyltransferase: galT1 (BL1211), galT2 (BL1643).

## Reaction sequence 4
Step 1: UDP-glucose <=> UDP-alpha-D-galactose (R00291, EC 5.1.3.2). Catalysed by UDP-glucose 4-epimerase: galE1 (BL1644), galE2 (BL1671).
Step 2: UDP-alpha-D-galactose <=> UDP-alpha-D-galactofuranose (R00505, EC 5.4.99.9). Catalysed by UDP-galactopyranose mutase: gif (BL1245).

## Further reactions
  D-Glucosamine 6-phosphate => D-Fructose 6-phosphate. D-Glucosamine 6-phosphate + H2O <=> D-Fructose 6-phosphate + Ammonia (R00765, EC 3.5.99.6). Catalysed by glucosamine-6-phosphate deaminase: BL1343.
  N-Acetyl-D-glucosamine 6-phosphate => D-Glucosamine 6-phosphate. N-Acetyl-D-glucosamine 6-phosphate + H2O <=> D-Glucosamine 6-phosphate + Acetate (R02059, EC 3.5.1.25). Catalysed by N-acetylglucosamine-6-phosphate deacetylase: nagA (BL1344).
  Chitobiose => N-Acetyl-D-glucosamine. Chitobiose + H2O <=> 2 N-Acetyl-D-glucosamine (R00022, EC 3.2.1.52). Catalysed by beta-N-acetylhexosaminidase: BL1031.
  alpha-D-Glucose 6-phosphate <=> beta-D-Fructose 6-phosphate (R02740, EC 5.3.1.9). Catalysed by glucose-6-phosphate isomerase: gpi (BL0279).
  alpha-D-Glucose 6-phosphate <=> D-Fructose 6-phosphate (R13199, EC 5.3.1.9). Catalysed by glucose-6-phosphate isomerase: gpi.
  D-Glucose 1-phosphate <=> ADP-glucose. ATP + D-Glucose 1-phosphate <=> Diphosphate + ADP-glucose (R00948, EC 2.7.7.27). Catalysed by glucose-1-phosphate adenylyltransferase: glgC (BL0866).
  D-Glucose 1-phosphate => dTDP-glucose. dTTP + D-Glucose 1-phosphate <=> Diphosphate + dTDP-glucose (R02328, EC 2.7.7.24). Catalysed by glucose-1-phosphate thymidylyltransferase: rmlA (BL0227).
  UDP-L-arabinose <=> UDP-L-arabinofuranose (R09009, EC 5.4.99.9). Catalysed by UDP-galactopyranose mutase: gif.
  Arabinan => L-Arabinose. Arabinan + H2O <=> Arabinan + L-Arabinose (R01762, EC 3.2.1.55). Catalysed by alpha-L-arabinofuranosidase: abfA1 (BL0544), abfA2 (BL1166), abfA3 (BL1611); arabinoxylan arabinofuranohydrolase: xynD (BL1543).
  D-Fructose => D-Fructose 6-phosphate. ATP + D-Fructose <=> ADP + D-Fructose 6-phosphate (R00760, EC 2.7.1.4). Catalysed by fructokinase: BL1339.

This pathway is Amino sugar and nucleotide sugar metabolism - Bifidobacterium longum NCC2705.
KEGG pathway blo00520
Class: Metabolism > Glycan biosynthesis and metabolism

## Modules complete in this genome
  UDP-Glc biosynthesis, Glc => UDP-Glc (M00549)
  UDP-Gal biosynthesis, Gal => UDP-Gal (M00554)
  UDP-GlcNAc biosynthesis, prokaryotes, Fru-6P => UDP-GlcNAc (M00909)
  UDP-MurNAc biosynthesis, Fru-6P => UDP-MurNAc (M00995)
  UDP-Galf biosynthesis, UDP-Glc => UDP-Galf (M01004)
